Organism: Bos taurus
Category: Metabolite Pathway / Metabolic
Propagated by homology from SMP0026662

Description:
A triglyceride (TG, triacylglycerol, TAG, or triacylglyceride) is an ester derived from glycerol and three fatty acids. Triglycerides are the main constituents of body fat in humans and other animals, as well as vegetable fat. They are also present in the blood to enable the bidirectional transference of adipose fat and blood glucose from the liver, and are a major component of human skin oils. (Wikipedia) De novo biosynthesis of triglycerides is also known as the phosphatidic acid pathway, and it is mainly associated with the liver and adipose tissue. All membrane-localized enzymes are coloured dark green in the image. First, dihydroxyacetone phosphate (or glycerone phosphate) from glycolysis is used by the cytosolic enzyme glycerol-3-phosphate dehydrogenase [NAD(+)] to synthesize sn-glycerol 3-phosphate. Second, the mitochondrial outer membrane enzyme glycerol-3-phosphate acyltransferase esterifies an acyl-group to the sn-1 position of sn-glycerol 3-phosphate to form 1-acyl-sn-glycerol 3-phosphate (lysophosphatidic acid or LPA). The next three steps are localized to the endoplasmic reticulum membrane. The enzyme 1-acyl-sn-glycerol-3-phosphate acyltransferase converts LPA into phosphatidic acid (1,2-diacyl-sn-glycerol 3-phosphate) by esterifying an acyl-group to the sn-2 position of the glycerol backbone. Next, magnesium-dependent phosphatidate phosphatase catalyzes the conversion of phosphatidic acid into diacylglycerol. Last, the enzyme diacylglycerol O-acyltransferase synthesizes triacylglycerol from diacylglycerol and a fatty acyl-CoA.

Reactions among these elements:
1. Dihydroxyacetone phosphate + NADH => Glycerol 3-phosphate + NAD; enzyme: Glycerol-3-phosphate dehydrogenase [NAD(+)], cytoplasmic (GPD1)
2. Octanoyl-CoA + Glycerol 3-phosphate => Coenzyme A + LysoPA(8:0/0:0); enzyme: Glycerol-3-phosphate acyltransferase (GNPAT)
3. LysoPA(8:0/0:0) + Lauroyl-CoA => Coenzyme A + PA(8:0/12:0); enzyme: 1-Acyl-sn-glycerol-3-phosphate acyltransferase (AGPAT1)
4. PA(8:0/12:0) + Water => DG(8:0/12:0/0:0) + Phosphate; enzyme: Phosphatidate phosphatase
5. DG(8:0/12:0/0:0) + Heneicosanoyl-CoA => TG(8:0/12:0/21:0) + Coenzyme A; enzyme: Diacylglycerol O-acyltransferase

Proteins:
Glycerol-3-phosphate dehydrogenase [NAD(+)], cytoplasmic (GPD1, Q5EA88)

Metabolites:
Coenzyme A; DG(8:0/12:0/0:0); Dihydroxyacetone phosphate; Glycerol 3-phosphate; Heneicosanoyl-CoA; Hydrogen Ion; Lauroyl-CoA; LysoPA(8:0/0:0); NAD; NADH; Octanoyl-CoA; PA(8:0/12:0); Phosphate; TG(8:0/12:0/21:0); Water

References:
PMID 16305752, PMID 16276094, PMID 11860120, PMID 19393038, PMID 11827942, PMID 12077321

Pathway: De Novo Triacylglycerol Biosynthesis TG(8:0/12:0/21:0) (SMP0158549)